One subsystem of blankName (saracardoso/Metabolic_Models), a genome-scale metabolic model of Homo sapiens: 4034 reactions and 586 genes (part 9 of 22).

1239. MAR05114
   serine [cytosol] => serine [mitochondria]
   Genes: SFXN1 or SFXN3
   Evidence: PMID 30442778
   MetaNetX MNXR104354

1240. MAR04468
   serine [cytosol] => serine [peroxisome]
   MetaNetX MNXR104354 Closed in the default model.

1241. MAR08735
   H+ [cytosol] + 2 Na+ [extracellular] + serine [extracellular] => H+ [extracellular] + 2 Na+ [cytosol] + serine [cytosol]
   Genes: SLC38A5
   MetaNetX MNXR104353 Closed in the default model.

1242. MAR09600
   chloride [extracellular] + 2 Na+ [extracellular] + serine [extracellular] => chloride [cytosol] + 2 Na+ [cytosol] + serine [cytosol]
   Genes: SLC6A9 or SLC6A14 Closed in the default model.

1243. Serine Transport by B0At3
   chloride [extracellular] + Na+ [extracellular] + serine [extracellular] => chloride [cytosol] + Na+ [cytosol] + serine [cytosol]
   Genes: CLTRN and SLC6A18 Closed in the default model.

1244. MAR05089
   valine [cytosol] => valine [extracellular]
   Genes: (SLC7A8 and SLC3A2) or SLC7A2 or SLC7A5 or SLC36A1 or SLC7A1 or SLC43A1 or SLC7A7 or SLC7A3 or SLC43A2
   Evidence: PMID 12930836, 16288981, 911815, 10049700, 10574970, 11389679, 11557028, 11564694, 12824232, 14574404
   MetaNetX MNXR105190 Closed in the default model.

1245. MAR05314
   Na+ [extracellular] + valine [extracellular] => Na+ [cytosol] + valine [cytosol]
   Genes: SLC6A15 or SLC6A19 or SLC6A14
   Evidence: PMID 12930836, 17322374
   MetaNetX MNXR105189 Closed in the default model.

1246. MAR05529
   tryptophan [cytosol] + valine [extracellular] <=> tryptophan [extracellular] + valine [cytosol]
   Genes: SLC7A5 or ABCA1
   Evidence: PMID 14770309, 14770310
   MetaNetX MNXR105567

1247. MAR05317
   Na+ [extracellular] + tryptophan [extracellular] => Na+ [cytosol] + tryptophan [cytosol]
   Genes: SLC6A19 or SLC6A14
   MetaNetX MNXR104951 Closed in the default model.

1248. MAR05080
   tryptophan [cytosol] => tryptophan [extracellular]
   Genes: (SLC7A8 and SLC3A2) or SLC7A2 or SLC7A5 or SLC16A10 or SLC36A1 or SLC7A1 or SLC43A1 or SLC7A7 or SLC7A3 or SLC43A2
   Evidence: PMID 12930836, 16288981, 911815, 10049700, 10574970, 11389679, 11557028, 11564694, 12824232, 14574404
   MetaNetX MNXR104949 Closed in the default model.

1249. MAR05668
   Na+ [extracellular] + tryptophan [extracellular] + tyrosine [cytosol] => Na+ [cytosol] + tryptophan [cytosol] + tyrosine [extracellular]
   Genes: SLC7A6 or SLC7A5
   Evidence: PMID 14770309, 14770310
   MetaNetX MNXR105680

1250. MAR05524
   tryptophan [cytosol] + tyrosine [extracellular] => tryptophan [extracellular] + tyrosine [cytosol]
   Genes: SLC7A5
   Evidence: PMID 14770309, 14770310
   MetaNetX MNXR105562 Closed in the default model.

1251. MAR05673
   Na+ [extracellular] + tryptophan [extracellular] + valine [cytosol] => Na+ [cytosol] + tryptophan [cytosol] + valine [extracellular]
   Genes: SLC7A6 or SLC7A5
   Evidence: PMID 14770309, 14770310
   MetaNetX MNXR105685

1252. MAR05697
   Na+ [extracellular] + tryptophan [cytosol] + tyrosine [extracellular] => Na+ [cytosol] + tryptophan [extracellular] + tyrosine [cytosol]
   Genes: SLC7A6
   Evidence: PMID 14770309, 14770310
   MetaNetX MNXR105709

1253. MAR05674
   Na+ [extracellular] + threonine [cytosol] + tryptophan [extracellular] => Na+ [cytosol] + threonine [extracellular] + tryptophan [cytosol]
   Genes: SLC7A6 or SLC7A5
   Evidence: PMID 14770309, 14770310
   MetaNetX MNXR105686

1254. MAR05786
   methionine [cytosol] + Na+ [extracellular] + threonine [extracellular] => methionine [extracellular] + Na+ [cytosol] + threonine [cytosol]
   Genes: SLC7A6
   Evidence: PMID 14770309, 14770310
   MetaNetX MNXR105785

1255. MAR05704
   Na+ [extracellular] + threonine [cytosol] + tyrosine [extracellular] => Na+ [cytosol] + threonine [extracellular] + tyrosine [cytosol]
   Genes: SLC7A6
   Evidence: PMID 14770309, 14770310
   MetaNetX MNXR105716

1256. MAR05787
   Na+ [extracellular] + threonine [extracellular] + tryptophan [cytosol] => Na+ [cytosol] + threonine [cytosol] + tryptophan [extracellular]
   Genes: SLC7A6
   Evidence: PMID 14770309, 14770310
   MetaNetX MNXR105786

1257. MAR05779
   Na+ [extracellular] + threonine [cytosol] + valine [extracellular] => Na+ [cytosol] + threonine [extracellular] + valine [cytosol]
   Genes: SLC7A6
   Evidence: PMID 14770309, 14770310
   MetaNetX MNXR105781

1258. MAR05789
   Na+ [extracellular] + threonine [extracellular] + tyrosine [cytosol] => Na+ [cytosol] + threonine [cytosol] + tyrosine [extracellular]
   Genes: SLC7A6
   Evidence: PMID 14770309, 14770310
   MetaNetX MNXR105788

1259. MAR05920
   lysine [extracellular] + threonine [cytosol] => lysine [cytosol] + threonine [extracellular]
   Genes: SLC7A9 and SLC7A6 and SLC3A1
   Evidence: PMID 14770309, 14770310
   MetaNetX MNXR105916 Closed in the default model.

1260. MAR05791
   leucine [cytosol] + Na+ [extracellular] + threonine [extracellular] => leucine [extracellular] + Na+ [cytosol] + threonine [cytosol]
   Genes: SLC7A6
   Evidence: PMID 14770309, 14770310
   MetaNetX MNXR105789

1261. MAR05952
   ornithine [extracellular] + threonine [cytosol] => ornithine [cytosol] + threonine [extracellular]
   Genes: SLC7A9 and SLC7A6 and SLC3A1
   Evidence: PMID 14770309, 14770310
   MetaNetX MNXR105946 Closed in the default model.

1262. MAR05792
   Na+ [extracellular] + proline [cytosol] + threonine [extracellular] => Na+ [cytosol] + proline [extracellular] + threonine [cytosol]
   Genes: SLC7A6
   Evidence: PMID 14770309, 14770310
   MetaNetX MNXR105790

1263. MAR06373
   H+ [extracellular] + proline [extracellular] => H+ [cytosol] + proline [cytosol]
   Genes: SLC36A1 or SLC36A4 or SLC36A3 or SLC36A2
   Evidence: PMID 12748860
   MetaNetX MNXR103211

1264. MAR05949
   ornithine [extracellular] + proline [cytosol] => ornithine [cytosol] + proline [extracellular]
   Genes: SLC7A9 and SLC7A6 and SLC3A1
   Evidence: PMID 14770309, 14770310
   MetaNetX MNXR105943 Closed in the default model.

1265. MAR08938
   2 Na+ [extracellular] + proline [extracellular] => 2 Na+ [cytosol] + proline [cytosol]
   Genes: SLC6A7 Closed in the default model.

1266. MAR04963
   glutamate [mitochondria] + proline [cytosol] => glutamate [cytosol] + proline [mitochondria]
   Evidence: PMID 11004451, 8898903
   MetaNetX MNXR105403 Closed in the default model.

1267. MAR04931
   cystine [extracellular] + glutamate [cytosol] => cystine [cytosol] + glutamate [extracellular]
   Genes: SLC7A11 and SLC3A2
   Evidence: PMID 14770309, 14770310
   MetaNetX MNXR97013

1268. MAR04932
   glutamate [extracellular] + H+ [extracellular] + K+ [cytosol] + 3 Na+ [extracellular] => glutamate [cytosol] + H+ [cytosol] + K+ [extracellular] + 3 Na+ [cytosol]
   Genes: SLC1A3 or SLC1A6 or SLC1A1 or SLC1A2 or SLC1A7
   Evidence: PMID 14530974
   MetaNetX MNXR100302 Closed in the default model.

1269. MAR05332
   ATP [cytosol] + glutamate [cytosol] + H2O [cytosol] => ADP [cytosol] + glutamate [extracellular] + H+ [cytosol] + Pi [cytosol]
   Genes: SLC17A6 or SLC17A7 or SLC17A8
   MetaNetX MNXR100297 Closed in the default model.

1270. MAR05330
   glutamate [extracellular] + Na+ [extracellular] => glutamate [cytosol] + Na+ [cytosol]
   Genes: SLC1A3 or SLC1A6 or SLC1A1 or SLC1A2 or SLC1A7 or SLC6A19 or SLC25A20
   Evidence: PMID 10823827
   MetaNetX MNXR100285 Closed in the default model.

1271. MAR03825
   aspartate [mitochondria] + glutamate [cytosol] + H+ [inner mitochondria] => aspartate [cytosol] + glutamate [mitochondria] + H+ [mitochondria]
   Genes: SLC25A13 or SLC25A12
   Evidence: PMID 14598172, 18406340
   MetaNetX MNXR96084

1272. MAR09737
   aspartate [cytosol] => aspartate [extracellular] Closed in the default model.

1273. MAR05328
   aspartate [extracellular] + Na+ [extracellular] => aspartate [cytosol] + Na+ [cytosol]
   Genes: SLC1A3 or SLC1A6 or SLC1A1 or SLC1A2 or SLC25A20
   Evidence: PMID 10823827
   MetaNetX MNXR96086

1274. MAR03863
   3-sulfinoalanine [cytosol] + aspartate [mitochondria] <=> 3-sulfinoalanine [mitochondria] + aspartate [cytosol]
   Genes: SLC25A13 or SLC25A12
   MetaNetX MNXR94977

1275. MAR03864
   3-sulfinoalanine [mitochondria] + glutamate [cytosol] + H+ [inner mitochondria] => 3-sulfinoalanine [cytosol] + glutamate [mitochondria] + H+ [mitochondria]
   Genes: SLC25A13 or SLC25A12

1276. MAR05447
   aspartate [extracellular] + H+ [extracellular] + K+ [cytosol] + 3 Na+ [extracellular] => aspartate [cytosol] + H+ [cytosol] + K+ [extracellular] + 3 Na+ [cytosol]
   Genes: SLC1A3 or SLC1A6 or SLC1A1 or SLC1A2 or SLC1A7
   Evidence: PMID 14530974
   MetaNetX MNXR96108 Closed in the default model.

1277. Aspartate Intake by System Asct-1 Transporter
   aspartate [extracellular] + Na+ [extracellular] + proline [cytosol] => aspartate [cytosol] + Na+ [cytosol] + proline [extracellular]
   Genes: SLC1A4
   Evidence: PMID 14502423, 11824937
   MetaNetX MNXR96096 Closed in the default model.

1278. MAR09617
   chloride [extracellular] + Na+ [extracellular] + proline [extracellular] => chloride [cytosol] + Na+ [cytosol] + proline [cytosol]
   Genes: SLC6A7 Closed in the default model.

1279. MAR05125
   proline [cytosol] + H+ [inner mitochondria] => H+ [mitochondria] + proline [mitochondria]
   Evidence: PMID 11004451
   MetaNetX MNXR103213 Closed in the default model.

1280. MAR05126
   proline [mitochondria] + H+ [inner mitochondria] => H+ [mitochondria] + proline [cytosol]
   MetaNetX MNXR103213

1281. Transport of L-Proline   via Proton Symport, Reversible, Lysosomal, EC 1.14.11.2
   H+ [lysosome] + proline [lysosome] <=> H+ [cytosol] + proline [cytosol]
   Genes: SLC36A1
   Evidence: PMID 11390972, 11959859
   MetaNetX MNXR103211

1282. Transport of L-Proline, Mitochondrial, EC 1.5.99.8
   proline [cytosol] => proline [mitochondria]
   MetaNetX MNXR103213 Closed in the default model.

1283. Hydrolysis of Glycylproline
   H2O + L-Prolinylglycine <=> glycine + proline  (cytosol)
   Genes: PEPD
   Evidence: PMID 15552267
   MetaNetX MNXR95829

1284. MAR07737
   ATP [cytosol] + 3 glycine [cytosol] + H2O [cytosol] => ADP [cytosol] + 3 glycine [extracellular] + H+ [cytosol] + Pi [cytosol]
   Genes: SLC32A1
   MetaNetX MNXR100366 Closed in the default model.

1285. MAR05124
   glycine [cytosol] <=> glycine [mitochondria]
   Genes: SLC25A38
   Evidence: PMID 27476175
   MetaNetX MNXR100371

1286. MAR03848
   glycine [cytosol] <=> glycine [peroxisome]
   MetaNetX MNXR100371

1287. Transport of Glycine   via Proton Symport, Reversible, Lysosomal, EC 2.7.1.31
   glycine [lysosome] + H+ [lysosome] <=> glycine [cytosol] + H+ [cytosol]
   Genes: SLC36A1
   Evidence: PMID 11390972, 11959859
   Rhea 28902, 28899; MetaNetX MNXR100368

1288. Secretion of Glycine  via Secretory Vesicle (ATP Driven)
   ATP [cytosol] + glycine [cytosol] + H2O [cytosol] => ADP [cytosol] + glycine [extracellular] + H+ [cytosol] + Pi [cytosol]
   Genes: SLC32A1
   Evidence: PMID 12750892, 15383652
   MetaNetX MNXR100366 Closed in the default model.

1289. Hydrolysis of Glycylsarcosine for Uptake
   H2O + Glycylsarcosine <=> glycine + sarcosine  (cytosol)
   Genes: TPP1
   Evidence: PMID 6746633, 4778946, 7171621, 3293467
   MetaNetX MNXR100361

1290. Hydrolysis of Glycylleucine
   H2O + Glycylleucine <=> glycine + leucine  (cytosol)
   Genes: DPEP1 or CNDP2
   Evidence: PMID 4074331, 964683
   MetaNetX MNXR100349

1291. Hydrolysis of Prolylglycine
   H2O + Glycylproline <=> glycine + proline  (cytosol)
   Genes: PEPD
   Evidence: PMID 14580160, 2317925, 18340504
   MetaNetX MNXR100360

1292. Glutamate Intake by System Asct-1 Transporter
   glutamate [extracellular] + Na+ [extracellular] + proline [cytosol] => glutamate [cytosol] + Na+ [cytosol] + proline [extracellular]
   Genes: SLC1A4
   Evidence: PMID 14502423, 11824937
   MetaNetX MNXR100286 Closed in the default model.

1293. MAR05122
   glutamate [cytosol] + H+ [cytosol] => glutamate [mitochondria] + H+ [mitochondria]
   Genes: SLC25A22 or SLC25A18
   Evidence: PMID 14598172, 8132483
   MetaNetX MNXR100300 Closed in the default model.

1294. MAR08888
   glutamate [cytosol] => glutamate [endoplasmic reticulum]
   MetaNetX MNXR100301 Closed in the default model.

1295. Orotate-Glutamate Antiport, EC 3.1.1.31
   glutamate [cytosol] + orotate [extracellular] => glutamate [extracellular] + orotate [cytosol]
   Genes: SLC22A7
   MetaNetX MNXR102228 Closed in the default model.

1296. Glutamate Transport by B0At3
   chloride [extracellular] + glutamate [extracellular] + Na+ [extracellular] => chloride [cytosol] + glutamate [cytosol] + Na+ [cytosol]
   Genes: CLTRN and SLC6A18 Closed in the default model.

1297. MAR04875
   orotate [cytosol] <=> orotate [extracellular]
   Evidence: PMID 7419607
   MetaNetX MNXR102230

1298. Orotate Transporter
   H+ [extracellular] + orotate [extracellular] => H+ [cytosol] + orotate [cytosol]
   Evidence: PMID 21749716
   MetaNetX MNXR102227 Closed in the default model.

1299. Transport of L-Proline by the Apical Imino Amino Acid Transporters
   chloride [extracellular] + 2 Na+ [extracellular] + proline [extracellular] => chloride [cytosol] + 2 Na+ [cytosol] + proline [cytosol]
   Genes: CLTRN and SLC6A20
   Evidence: PMID 19657969, 15632147, 18195088, 18400692
   MetaNetX MNXR103192 Closed in the default model.

1300. MAR05776
   leucine [cytosol] + Na+ [extracellular] + valine [extracellular] => leucine [extracellular] + Na+ [cytosol] + valine [cytosol]
   Genes: SLC7A6
   Evidence: PMID 14770309, 14770310
   MetaNetX MNXR105778

1301. MAR05703
   Na+ [extracellular] + tyrosine [extracellular] + valine [cytosol] => Na+ [cytosol] + tyrosine [cytosol] + valine [extracellular]
   Genes: SLC7A6
   Evidence: PMID 14770309, 14770310
   MetaNetX MNXR105715

1302. MAR05546
   tyrosine [cytosol] + valine [extracellular] => tyrosine [extracellular] + valine [cytosol]
   Genes: SLC7A5
   Evidence: PMID 14770309, 14770310
   MetaNetX MNXR105577 Closed in the default model.

1303. Transport of L-Tyrosine by Atb0 Transporter
   chloride [extracellular] + 2 Na+ [extracellular] + tyrosine [extracellular] => chloride [cytosol] + 2 Na+ [cytosol] + tyrosine [cytosol]
   Genes: SLC6A14
   Evidence: PMID 18195088
   MetaNetX MNXR104989 Closed in the default model.

1304. MAR05774
   Na+ [extracellular] + tyrosine [cytosol] + valine [extracellular] => Na+ [cytosol] + tyrosine [extracellular] + valine [cytosol]
   Genes: SLC7A6
   Evidence: PMID 14770309, 14770310
   MetaNetX MNXR105776

1305. Tyrosine Transport by B0At3
   chloride [extracellular] + Na+ [extracellular] + tyrosine [extracellular] => chloride [cytosol] + Na+ [cytosol] + tyrosine [cytosol]
   Genes: CLTRN and SLC6A18 Closed in the default model.

1306. MAR05099
   tyrosine [cytosol] + H+ [inner mitochondria] => H+ [mitochondria] + tyrosine [mitochondria]
   Evidence: PMID 12930836, 16288981, 911815, 10049700, 10574970, 11389679, 11557028, 11564694, 12824232, 14574404
   MetaNetX MNXR105002 Closed in the default model.

1307. Vesicular Transport
   tyrosine [cytosol] => tyrosine [mitochondria]
   Evidence: PMID 10049700, 10574970, 11389679, 11557028, 11564694, 12824232, 12930836, 14574404, 16288981, 911815
   MetaNetX MNXR105002 Closed in the default model.

1308. MAR05794
   Na+ [extracellular] + threonine [extracellular] + valine [cytosol] => Na+ [cytosol] + threonine [cytosol] + valine [extracellular]
   Genes: SLC7A6
   Evidence: PMID 14770309, 14770310
   MetaNetX MNXR105791

1309. MAR05968
   histidine [extracellular] + threonine [cytosol] => histidine [cytosol] + threonine [extracellular]
   Genes: SLC7A9 and SLC7A6 and SLC3A1
   Evidence: PMID 14770309, 14770310
   MetaNetX MNXR105962 Closed in the default model.

1310. Transport of L-Threonine by Atb0 Transporter
   chloride [extracellular] + 2 Na+ [extracellular] + threonine [extracellular] => chloride [cytosol] + 2 Na+ [cytosol] + threonine [cytosol]
   Genes: SLC6A14
   Evidence: PMID 18195088
   MetaNetX MNXR104837 Closed in the default model.

1311. MAR05117
   threonine [cytosol] => threonine [mitochondria]
   Evidence: PMID 911815, 12930836, 16288981
   MetaNetX MNXR104852 Closed in the default model.

1312. MAR05771
   methionine [cytosol] + Na+ [extracellular] + valine [extracellular] => methionine [extracellular] + Na+ [cytosol] + valine [cytosol]
   Genes: SLC7A6
   Evidence: PMID 14770309, 14770310
   MetaNetX MNXR105773

1313. MAR05919
   lysine [extracellular] + valine [cytosol] => lysine [cytosol] + valine [extracellular]
   Genes: SLC7A9 and SLC7A6 and SLC3A1
   Evidence: PMID 14770309, 14770310
   MetaNetX MNXR105915 Closed in the default model.

1314. MAR05772
   Na+ [extracellular] + tryptophan [cytosol] + valine [extracellular] => Na+ [cytosol] + tryptophan [extracellular] + valine [cytosol]
   Genes: SLC7A6
   Evidence: PMID 14770309, 14770310
   MetaNetX MNXR105774

1315. Transport of L-Tryptophan by Atb0 Transporter
   chloride [extracellular] + 2 Na+ [extracellular] + tryptophan [extracellular] => chloride [cytosol] + 2 Na+ [cytosol] + tryptophan [cytosol]
   Genes: SLC6A14
   Evidence: PMID 18195088
   MetaNetX MNXR104942 Closed in the default model.

1316. Transport of 3-Hydroxy-L-Kynurenine
   tryptophan [cytosol] + 3-hydroxy-L-kynurenine [extracellular] <=> 3-hydroxy-L-kynurenine [cytosol] + tryptophan [extracellular]
   Genes: SLC7A5

1317. Tyrptophan Transport by B0At3
   chloride [extracellular] + Na+ [extracellular] + tryptophan [extracellular] => chloride [cytosol] + Na+ [cytosol] + tryptophan [cytosol]
   Genes: CLTRN and SLC6A18 Closed in the default model.

1318. MAR05951
   ornithine [extracellular] + valine [cytosol] => ornithine [cytosol] + valine [extracellular]
   Genes: SLC7A9 and SLC7A6 and SLC3A1
   Evidence: PMID 14770309, 14770310
   MetaNetX MNXR105945 Closed in the default model.

1319. MAR09598
   chloride [extracellular] + 2 Na+ [extracellular] + valine [extracellular] => chloride [cytosol] + 2 Na+ [cytosol] + valine [cytosol]
   Genes: SLC6A9 or SLC6A14 Closed in the default model.

1320. MAR05967
   histidine [extracellular] + valine [cytosol] => histidine [cytosol] + valine [extracellular]
   Genes: SLC7A9 and SLC7A6 and SLC3A1
   Evidence: PMID 14770309, 14770310
   MetaNetX MNXR105961 Closed in the default model.

1321. Valine Transport by B0At3
   chloride [extracellular] + Na+ [extracellular] + valine [extracellular] => chloride [cytosol] + Na+ [cytosol] + valine [cytosol]
   Genes: CLTRN and SLC6A18 Closed in the default model.

1322. MAR05118
   valine [cytosol] + H+ [inner mitochondria] => H+ [mitochondria] + valine [mitochondria]
   MetaNetX MNXR105190 Closed in the default model.

1323. Valine Reversible Mitochondrial Transport
   valine [cytosol] <=> valine [mitochondria]
   Evidence: PMID 11004451
   MetaNetX MNXR105190

1324. MAR05948
   leucine [cytosol] + ornithine [extracellular] => leucine [extracellular] + ornithine [cytosol]
   Genes: SLC7A9 and SLC7A6 and SLC3A1
   Evidence: PMID 14770309, 14770310 Closed in the default model.

1325. MAR05109
   leucine [cytosol] + H+ [inner mitochondria] => H+ [mitochondria] + leucine [mitochondria]
   MetaNetX MNXR101057 Closed in the default model.

1326. Transport of L-Leucine, Mitochondrial, EC 1.1.1.28
   leucine [cytosol] <=> leucine [mitochondria]
   Evidence: PMID 11004451
   MetaNetX MNXR101057

1327. Transport of 3, 4-Dihydroxy-L-Phenylalanine by Lat1 in Association with 4F2Hc, Across the Apical Surface of the Membranes
   L-dopa [extracellular] + leucine [cytosol] => L-dopa [cytosol] + leucine [extracellular]
   Genes: SLC7A5 and SLC3A2
   Evidence: PMID 19035290, 12634921, 11901210
   MetaNetX MNXR94837 Closed in the default model.

1328. MAR08081
   L-dopa [cytosol] <=> L-dopa [extracellular]
   Genes: SLC16A10
   MetaNetX MNXR94838

1329. Transport of L-Cystine in Exchange of L-Leucine by B0, +At Transporter
   cystine [extracellular] + leucine [cytosol] => cystine [cytosol] + leucine [extracellular]
   Genes: SLC7A9 and SLC3A1
   Evidence: PMID 10958334, 19184091, 18195088, 11546643
   MetaNetX MNXR97016 Closed in the default model.

1330. Hydrolysis of Leucylleucine
   H2O + Leucylleucine <=> 2 leucine  (cytosol)
   Genes: LAP3
   Evidence: PMID 1908238, 1931152
   MetaNetX MNXR101050

1331. Transport of L-Kynurenine, EC 5.1.3.1
   leucine [cytosol] + kynurenine [extracellular] => kynurenine [cytosol] + leucine [extracellular]
   Genes: SLC43A1 Closed in the default model.

1332. Transport of L-Kynurenine
   kynurenine [extracellular] <=> kynurenine [cytosol]
   Genes: SLC43A1 or SLC43A2

1333. Transport of Methyl-Histidine by System L Transport (Lat1), EC 3.1.1.4
   leucine [cytosol] + 3-Methylhistidine [extracellular] => leucine [extracellular] + 3-Methylhistidine [cytosol]
   Evidence: PMID 2506342 Closed in the default model.

1334. Transport of Methyl-Histidine by System N Transport, EC 3.1.1.4
   Na+ [cytosol] + 3-Methylhistidine [cytosol] <=> Na+ [extracellular] + 3-Methylhistidine [extracellular]
   Evidence: PMID 2506342

1335. Transport of Methyl-Histidine by System L Transport (Lat2), EC 3.1.1.4
   phenylalanine [cytosol] + 3-Methylhistidine [extracellular] => phenylalanine [extracellular] + 3-Methylhistidine [cytosol]
   Evidence: PMID 2506342 Closed in the default model.

1336. MAR04982
   sarcosine [cytosol] <=> sarcosine [extracellular]
   Evidence: PMID 11004451, 4684694, 5096515, 7388024
   MetaNetX MNXR104273

1337. MAR08731
   sarcosine [cytosol] <=> sarcosine [mitochondria]
   MetaNetX MNXR104273

1338. MAR03850
   sarcosine [cytosol] => sarcosine [peroxisome] Closed in the default model.

1339. MAR05921
   homoserine [cytosol] + lysine [extracellular] => homoserine [extracellular] + lysine [cytosol]
   Genes: SLC7A9 and SLC7A6 and SLC3A1
   Evidence: PMID 14770309, 14770310
   MetaNetX MNXR105917 Closed in the default model.

1340. MAR05953
   homoserine [cytosol] + ornithine [extracellular] => homoserine [extracellular] + ornithine [cytosol]
   Genes: SLC7A9 and SLC7A6 and SLC3A1
   Evidence: PMID 14770309, 14770310
   MetaNetX MNXR105947 Closed in the default model.

1341. MAR05969
   histidine [extracellular] + homoserine [cytosol] => histidine [cytosol] + homoserine [extracellular]
   Genes: SLC7A9 and SLC7A6 and SLC3A1
   Evidence: PMID 14770309, 14770310
   MetaNetX MNXR105963 Closed in the default model.

1342. MAR05947
   cysteine [cytosol] + ornithine [extracellular] => cysteine [extracellular] + ornithine [cytosol]
   Genes: SLC7A9 and SLC7A6 and SLC3A1
   Evidence: PMID 14770309, 14770310
   MetaNetX MNXR105942 Closed in the default model.

1343. MAR05950
   asparagine [cytosol] + ornithine [extracellular] => asparagine [extracellular] + ornithine [cytosol]
   Genes: SLC7A9 and SLC7A6 and SLC3A1
   Evidence: PMID 14770309, 14770310
   MetaNetX MNXR105944 Closed in the default model.

1344. MAR05954
   isoleucine [cytosol] + ornithine [extracellular] => isoleucine [extracellular] + ornithine [cytosol]
   Genes: SLC7A9 and SLC7A6 and SLC3A1
   Evidence: PMID 14770309, 14770310
   MetaNetX MNXR105948 Closed in the default model.

1345. MAR05970
   histidine [extracellular] + isoleucine [cytosol] => histidine [cytosol] + isoleucine [extracellular]
   Genes: SLC7A9 and SLC7A6 and SLC3A1
   Evidence: PMID 14770309, 14770310
   MetaNetX MNXR105964 Closed in the default model.

1346. MAR05986
   citrulline [extracellular] + isoleucine [cytosol] => citrulline [cytosol] + isoleucine [extracellular]
   Genes: SLC7A9 and SLC7A6 and SLC3A1
   Evidence: PMID 14770309, 14770310
   MetaNetX MNXR105980 Closed in the default model.

1347. MAR05107
   isoleucine [cytosol] + H+ [inner mitochondria] => H+ [mitochondria] + isoleucine [mitochondria]
   MetaNetX MNXR100824 Closed in the default model.

1348. Transport of Isoleucine, Mitochondrial, EC 1.1.1.42
   isoleucine [cytosol] <=> isoleucine [mitochondria]
   Evidence: PMID 11004451
   MetaNetX MNXR100824

1349. MAR05918
   asparagine [cytosol] + lysine [extracellular] => asparagine [extracellular] + lysine [cytosol]
   Genes: SLC7A9 and SLC7A6 and SLC3A1
   Evidence: PMID 14770309, 14770310
   MetaNetX MNXR105914 Closed in the default model.

1350. MAR08917
   lysine [extracellular] + Na+ [extracellular] => lysine [cytosol] + Na+ [cytosol]
   Genes: SLC22A5 or SLC6A14
   MetaNetX MNXR101268 Closed in the default model.

1351. MAR09596
   chloride [extracellular] + lysine [extracellular] + 2 Na+ [extracellular] => chloride [cytosol] + lysine [cytosol] + 2 Na+ [cytosol]
   Genes: SLC6A9 or SLC6A14 Closed in the default model.

1352. MAR05115
   phenylalanine [cytosol] + H+ [inner mitochondria] => H+ [mitochondria] + phenylalanine [mitochondria]
   MetaNetX MNXR102635

1353. MAR05116
   phenylalanine [mitochondria] + H+ [inner mitochondria] => H+ [mitochondria] + phenylalanine [cytosol]
   MetaNetX MNXR105473 Closed in the default model.

1354. Transport of L-Kynurenine
   phenylalanine [cytosol] + kynurenine [extracellular] => kynurenine [cytosol] + phenylalanine [extracellular]
   Genes: SLC7A8 Closed in the default model.

1355. MAR05112
   methionine [cytosol] => methionine [mitochondria]
   Evidence: PMID 911815, 12930836, 16288981
   MetaNetX MNXR101493 Closed in the default model.

1356. MAR06384
   H+ [cytosol] + histidine [extracellular] + Na+ [extracellular] => H+ [extracellular] + histidine [cytosol] + Na+ [cytosol]
   Genes: SLC38A5 or SLC38A2 or SLC6A14
   Evidence: PMID 12845534
   MetaNetX MNXR100646 Closed in the default model.

1357. MAR09593
   chloride [extracellular] + histidine [extracellular] + 2 Na+ [extracellular] => chloride [cytosol] + histidine [cytosol] + 2 Na+ [cytosol]
   Genes: SLC6A9 or SLC6A14 Closed in the default model.

1358. MAR05121
   cysteine [cytosol] => cysteine [mitochondria]
   Evidence: PMID 911815, 12930836, 16288981
   MetaNetX MNXR97029

1359. MAR05101
   glutamine [cytosol] + H+ [inner mitochondria] => glutamine [mitochondria] + H+ [mitochondria]
   Evidence: PMID 11004451, 2015813
   MetaNetX MNXR100259 Closed in the default model.

1360. MAR05102
   glutamine [mitochondria] + H+ [inner mitochondria] => glutamine [cytosol] + H+ [mitochondria]
   MetaNetX MNXR100259 Closed in the default model.

1361. L-Glutamine Transport via Electroneutral Transporter
   glutamine [cytosol] => glutamine [mitochondria]
   MetaNetX MNXR100259

1362. MAR05096
   asparagine [cytosol] => asparagine [mitochondria]
   Evidence: PMID 11452978
   MetaNetX MNXR96069 Closed in the default model.

1363. Diffusion of Putriscine into the Endothelial Cells
   putrescine [extracellular] <=> putrescine [cytosol]
   Evidence: PMID 9505881, 11564949
   MetaNetX MNXR103339

1364. MAR04959
   putrescine [cytosol] <=> putrescine [mitochondria]
   Evidence: PMID 1526979
   MetaNetX MNXR103339

1365. MAR05113
   alanine [cytosol] => alanine [mitochondria]
   Genes: SFXN1
   Evidence: PMID 30442778
   MetaNetX MNXR95706

1366. MAR04790
   alanine [cytosol] => alanine [peroxisome] Closed in the default model.

1367. L-Alanine Reversible Transport via Proton Symport, Lysosomal
   alanine [lysosome] + H+ [lysosome] <=> alanine [cytosol] + H+ [cytosol]
   Genes: SLC36A1
   Evidence: PMID 11390972, 11959859
   MetaNetX MNXR95704

1368. Transport of L-Cystine in Exchange of L-Alanine by B0, +At Transporter
   alanine [cytosol] + cystine [extracellular] => alanine [extracellular] + cystine [cytosol]
   Genes: SLC7A9 and SLC3A1
   Evidence: PMID 10958334, 19184091, 18195088, 11546643
   MetaNetX MNXR97011 Closed in the default model.

1369. Transport of L-Oh-Proline by the Apical Imino Amino Acid Transporters in Kidney And Intestine
   chloride [extracellular] + 2 Na+ [extracellular] + trans-4-hydroxy-L-proline [extracellular] => chloride [cytosol] + 2 Na+ [cytosol] + trans-4-hydroxy-L-proline [cytosol]
   Genes: CLTRN and SLC6A20
   Evidence: PMID 19657969, 15632147, 18195088, 18400692, 19184091
   MetaNetX MNXR95046

1370. Transport of Trans-4-Hydroxy-L-Proline
   trans-4-hydroxy-L-proline [extracellular] <=> trans-4-hydroxy-L-proline [mitochondria]
   MetaNetX MNXR95022

1371. MAR09601
   beta-alanine [extracellular] + chloride [extracellular] + 2 Na+ [extracellular] => beta-alanine [cytosol] + chloride [cytosol] + 2 Na+ [cytosol]
   Genes: SLC6A6 or SLC6A9 or SLC6A14 Closed in the default model.

1372. MAR07736
   ATP [cytosol] + 3 beta-alanine [cytosol] + H2O [cytosol] => ADP [cytosol] + 3 beta-alanine [extracellular] + H+ [cytosol] + Pi [cytosol]
   Genes: SLC32A1
   MetaNetX MNXR96211

1373. MAR04952
   beta-alanine [extracellular] => beta-alanine [cytosol]
   Evidence: PMID 10721894, 11787643, 12269802, 12504794, 16955229, 17401668, 18599538, 3132542, 487087, 551321, 6418146, 7731061, 8010975, 8382624, 8654117, 8899554, 911815, 917262
   MetaNetX MNXR95682 Closed in the default model.

1374. MAR04953
   beta-alanine [cytosol] <=> beta-alanine [mitochondria]
   Evidence: PMID 10721894, 11787643, 12269802, 12504794, 16955229, 17401668, 18599538, 3132542, 487087, 551321, 6418146, 7731061, 8010975, 8382624, 8654117, 8899554, 911815, 917262
   MetaNetX MNXR95682

1375. B-Alanine Secretion via Secretory Vesicle (ATP Driven), EC 2.3.1.65
   ATP [cytosol] + beta-alanine [cytosol] + H2O [cytosol] => ADP [cytosol] + beta-alanine [extracellular] + H+ [cytosol] + Pi [cytosol]
   Genes: SLC32A1
   Evidence: PMID 12750892, 15383652
   MetaNetX MNXR96211 Closed in the default model.

1376. MAR09602
   beta-alanine [extracellular] + 2 chloride [extracellular] + 3 Na+ [extracellular] => beta-alanine [cytosol] + 2 chloride [cytosol] + 3 Na+ [cytosol]
   Genes: SLC6A12 Closed in the default model.

1377. Transport of Beta Alanine by Pat1 in Renal And Intestinal Cells
   beta-alanine [extracellular] + H+ [extracellular] => beta-alanine [cytosol] + H+ [cytosol]
   Genes: SLC36A1
   Evidence: PMID 17123464, 18400692, 11390972, 15345686, 18195088
   Rhea 29461, 29459; MetaNetX MNXR96212

1378. MAR09603
   betaine [extracellular] + 2 chloride [extracellular] + 3 Na+ [extracellular] => betaine [cytosol] + 2 chloride [cytosol] + 3 Na+ [cytosol]
   Genes: SLC6A12 Closed in the default model.

1379. MAR09604
   4-aminobutyrate [extracellular] + 2 chloride [extracellular] + 3 Na+ [extracellular] => 4-aminobutyrate [cytosol] + 2 chloride [cytosol] + 3 Na+ [cytosol]
   Genes: SLC6A12 Closed in the default model.

1380. MAR07738
   3 4-aminobutyrate [cytosol] + ATP [cytosol] + H2O [cytosol] => 3 4-aminobutyrate [extracellular] + ADP [cytosol] + H+ [cytosol] + Pi [cytosol]
   Genes: SLC32A1
   MetaNetX MNXR99916 Closed in the default model.

1381. MAR04691
   4-aminobutyrate [extracellular] + 2 Na+ [extracellular] => 4-aminobutyrate [cytosol] + 2 Na+ [cytosol]
   Genes: SLC6A13 or SLC6A12 or SLC6A11 or SLC6A1 Closed in the default model.

1382. MAR04692
   4-aminobutyrate [cytosol] <=> 4-aminobutyrate [mitochondria]
   MetaNetX MNXR94993

1383. GABA Secretion via Secretory Vesicle (ATP Driven)
   4-aminobutyrate [cytosol] + ATP [cytosol] + H2O [cytosol] => 4-aminobutyrate [extracellular] + ADP [cytosol] + H+ [cytosol] + Pi [cytosol]
   Genes: SLC32A1
   Evidence: PMID 12750892, 15383652
   MetaNetX MNXR99916 Closed in the default model.

1384. MAR08354
   4-aminobutyrate [extracellular] + H+ [extracellular] => 4-aminobutyrate [cytosol] + H+ [cytosol]
   Genes: SLC36A1
   MetaNetX MNXR94994

1385. MAR09613
   4-aminobutyrate [extracellular] + chloride [extracellular] + 2 Na+ [extracellular] => 4-aminobutyrate [cytosol] + chloride [cytosol] + 2 Na+ [cytosol]
   Genes: SLC6A13 or SLC6A11 or SLC6A1 Closed in the default model.

1386. GABA Transport by Bgt
   4-aminobutyrate [extracellular] + chloride [extracellular] + Na+ [extracellular] => 4-aminobutyrate [cytosol] + chloride [cytosol] + Na+ [cytosol]
   Genes: SLC6A12 Closed in the default model.

1387. MAR09620
   chloride [extracellular] + choline [extracellular] + Na+ [extracellular] => chloride [cytosol] + choline [cytosol] + Na+ [cytosol]
   Genes: SLC5A7 Closed in the default model.

1388. MAR04954
   choline [cytosol] <=> choline [extracellular]
   Genes: SLC44A1 or SLC22A2 or SLC44A2 or SLC44A5 or SLC44A3 or SLC22A1 or SLC22A5 or SLC44A4
   Evidence: PMID 16636297, 18632827, 8707261
   Rhea 32754, 32751; MetaNetX MNXR96693

1389. MAR07734
   choline [extracellular] + Na+ [extracellular] => choline [cytosol] + Na+ [cytosol]
   Genes: SLC5A7
   MetaNetX MNXR96707 Closed in the default model.

1390. MAR08657
   choline [cytosol] <=> choline [mitochondria]
   Rhea 32754, 32751; MetaNetX MNXR96694

1391. MAR08361
   choline [cytosol] => choline [nucleus]
   Rhea 32754, 32751; MetaNetX MNXR96693 Closed in the default model.

1392. MAR08524
   choline [cytosol] => choline [Golgi apparatus]
   Rhea 32754, 32751; MetaNetX MNXR96693 Closed in the default model.

1393. MAR08526
   choline [cytosol] => choline [endoplasmic reticulum]
   Rhea 32754, 32751; MetaNetX MNXR96693 Closed in the default model.

1394. Chloride Transport via Hydroxide Antiport (2:1), EC 2.7.3.2
   2 chloride [extracellular] + H2O [cytosol] => 2 chloride [cytosol] + H2O [extracellular]
   Genes: SLC26A6
   Evidence: PMID 12759755
   MetaNetX MNXR96768

1395. Neurotransmitter:Sodium Symporter (Nss) Tcdb:2.A.22.3.3, EC 2.3.1.86
   chloride [extracellular] + Na+ [extracellular] + taurine [extracellular] => chloride [cytosol] + Na+ [cytosol] + taurine [cytosol]
   Genes: SLC6A6
   Evidence: PMID 12719981

1396. MAR04986
   taurine [cytosol] <=> taurine [peroxisome]
   Genes: SLC6A6
   MetaNetX MNXR104733

1397. MAR05452
   Na+ [cytosol] + taurine [cytosol] <=> Na+ [peroxisome] + taurine [peroxisome]
   Genes: SLC6A6
   MetaNetX MNXR104735

1398. Secretion of Taurine
   taurine [cytosol] => taurine [extracellular]
   Evidence: PMID 14992263
   MetaNetX MNXR104733

1399. MAR05451
   2 Na+ [extracellular] + taurine [extracellular] => 2 Na+ [cytosol] + taurine [cytosol]
   Genes: SLC6A6

1400. Transport of Taurine by Pat1
   H+ [extracellular] + taurine [extracellular] => H+ [cytosol] + taurine [cytosol]
   Genes: SLC36A1
   Evidence: PMID 19074966, 18195088, 18400692, 15345686, 17123464, 11416204
   MetaNetX MNXR104731

1401. Transport of Guanidinoacetic Acid
   chloride [extracellular] + 2 Na+ [extracellular] + guanidinoacetate [extracellular] => chloride [cytosol] + guanidinoacetate [cytosol] + 2 Na+ [cytosol] Closed in the default model.

1402. Transport of Guanidinoacetic Acid
   guanidinoacetate [extracellular] <=> guanidinoacetate [cytosol]

1403. Transport of 3-Ureidopropionate
   chloride [extracellular] + 2 Na+ [extracellular] + 3-ureidopropionate [extracellular] => 3-ureidopropionate [cytosol] + chloride [cytosol] + 2 Na+ [cytosol] Closed in the default model.

1404. Transport of L-Cysteate, Diffusion
   L-cysteate [cytosol] => L-cysteate [mitochondria] Closed in the default model.

1405. Facilitated Diffusion
   L-carnitine [cytosol] + L-palmitoylcarnitine [peroxisome] => L-carnitine [peroxisome] + L-palmitoylcarnitine [cytosol]
   Evidence: PMID 14598172, 1735445, 18406340, 1988962, 2351134, 2355017, 6361812, 7892212, 8132483
   MetaNetX MNXR105417 Closed in the default model.

1406. Transport of L-Palmitoylcarnitine
   L-palmitoylcarnitine [cytosol] + Na+ [cytosol] => Na+ [extracellular] + L-palmitoylcarnitine [extracellular]
   Genes: SLC22A5

1407. Transport of L-Palmitoylcarnitine
   L-palmitoylcarnitine [extracellular] => L-palmitoylcarnitine [cytosol] Closed in the default model.

1408. Facilitated Diffusion
   L-carnitine [cytosol] + linoleic-carnitine [peroxisome] => L-carnitine [peroxisome] + linoleic-carnitine [cytosol]
   Evidence: PMID 14598172, 1735445, 18406340, 1988962, 2351134, 2355017, 6361812, 7892212, 8132483
   MetaNetX MNXR105419 Closed in the default model.

1409. Transport of Linoleyl Carnitine, Sodium Symport, EC 3.1.1.4
   linoleic-carnitine [cytosol] + Na+ [cytosol] => Na+ [extracellular] + linoleic-carnitine [extracellular] Closed in the default model.

1410. Transport of Linoleyl Carnitine, Diffusion
   linoleic-carnitine [cytosol] <=> linoleic-carnitine [extracellular]

1411. Transport of Linoleyl Carnitine
   linoleic-carnitine [extracellular] => linoleic-carnitine [cytosol] Closed in the default model.

1412. Facilitated Diffusion
   L-carnitine [cytosol] + arachidonyl-carnitine [peroxisome] => arachidonyl-carnitine [cytosol] + L-carnitine [peroxisome]
   Evidence: PMID 14598172, 1735445, 18406340, 1988962, 2351134, 2355017, 6361812, 7892212, 8132483
   MetaNetX MNXR105421 Closed in the default model.

1413. Utilized Transport
   gamma-linolenate [endoplasmic reticulum] + L-carnitine [cytosol] => gamma-linolenate [cytosol] + L-carnitine [endoplasmic reticulum]
   Evidence: PMID 17466261
   MetaNetX MNXR106322 Closed in the default model.

1414. MAR00403
   ATP [cytosol] + gamma-linolenate [cytosol] + H2O [cytosol] => ADP [cytosol] + gamma-linolenate [extracellular] + H+ [cytosol] + Pi [cytosol]
   Genes: ABCA1
   Evidence: PMID 16858612
   MetaNetX MNXR105492

1415. MAR00400
   gamma-linolenate [extracellular] => gamma-linolenate [cytosol]
   Genes: SLC27A6 or FABP3 or SLC27A1 or CD36 or SLC27A3 or FABP2 or FABP1 or FABP7 or FABP5 or SLC27A4 or FABP6 or FABP4 or FABP12 or FABP9
   Evidence: PMID 12883891, 12856180, 11023036, 1554704, 18021224, 4553030, 793184, 8725559, 8781017, 12739169
   MetaNetX MNXR101114 Closed in the default model.

1416. Utilized Transport
   L-carnitine [endoplasmic reticulum] + oleate [cytosol] => L-carnitine [cytosol] + oleate [endoplasmic reticulum]
   Evidence: PMID 17466261
   MetaNetX MNXR106319 Closed in the default model.

Subsystem: Transport reactions